AGORA2 Capnocytophaga ochracea F0287: Phenylalanine metabolism
Organism: Capnocytophaga ochracea F0287
14 reactions and 18 genes.

1. 3-deoxy-D-arabino-heptulosonate 7-phosphate synthetase, EC 4.1.2.15
   D-Erythrose 4-phosphate + Water + Phosphoenolpyruvate => 2-Dehydro-3-deoxy-D-arabino-heptonate 7-phosphate + hydrogenphosphate  (cytosol)
   Genes: unknown gene and HMPREF1977_RS05385 and unknown gene

2. 3-dehydroquinate synthase, EC 4.2.3.4
   2-Dehydro-3-deoxy-D-arabino-heptonate 7-phosphate => 3-Dehydroquinate + hydrogenphosphate  (cytosol)
   Genes: WP_034556205.1 or HMPREF1977_RS00460

3. 3-dehydroquinate dehydratase, irreversible, EC 4.2.1.10
   3-Dehydroquinate => 3-Dehydroshikimate + Water  (cytosol)
   Genes: HMPREF1977_RS04555 or WP_002672802.1

4. shikimate dehydrogenase, EC 1.1.1.25
   3-Dehydroshikimate + proton + Nicotinamide adenine dinucleotide phosphate - reduced <=> Nicotinamide adenine dinucleotide phosphate + Shikimate  (cytosol)
   Genes: HMPREF1977_RS03655 or WP_002672410.1

5. shikimate kinase, EC 2.7.1.71
   ATP + Shikimate => ADP + proton + Shikimate 5-phosphate  (cytosol)
   Genes: 873517.3.1223_1.peg

6. 3-phosphoshikimate 1-carboxyvinyltransferase, EC 2.5.1.19
   Phosphoenolpyruvate + Shikimate 5-phosphate <=> 5-O-(1-Carboxyvinyl)-3-phosphoshikimate + hydrogenphosphate  (cytosol)
   Genes: 873517.3.6_6.peg

7. chorismate synthase, EC 4.2.3.5
   5-O-(1-Carboxyvinyl)-3-phosphoshikimate => chorismate + hydrogenphosphate  (cytosol)
   Genes: 873517.3.500_9.peg

8. chorismate mutase, EC 5.4.99.5
   chorismate => Prephenate  (cytosol)
   Genes: 873517.3.875.peg

9. L-arogenate:2-oxoglutarate aminotransferase, EC 2.6.1.57
   L-Arogenate + Oxaloacetate <=> L-aspartate + Prephenate  (cytosol)
   Genes: 873517.3.390_21.peg

10. prephenate dehydratase, EC 4.2.1.51
   proton + Prephenate => Carbon dioxide + Water + keto-phenylpyruvate  (cytosol)
   Genes: 873517.3.1689_13.peg

11. Phenylalanine Transaminase, EC 2.6.1.1, 2.6.1.42, 2.6.1.5, 2.6.1.57, 2.6.1.58, 2.6.1.9
   2-Oxoglutarate + L-phenylalanine <=> L-glutamate + keto-phenylpyruvate  (cytosol)
   Genes: 873517.3.390_21.peg

12. 3,4-Dihydroxy-L-phenylalanine:2-oxoglutarate aminotransferase
   2 L-dopa + 2 2-Oxoglutarate <=> 2 3-(4-hydroxyphenyl)pyruvate + 2 L-glutamate + O2  (cytosol)
   Genes: WP_002672048.1

13. Phenolic phosphate Hydrolase
   Carbon dioxide + Water + Phenylphosphate <=> 4-hydroxybenzoate + 2 proton + hydrogenphosphate  (cytosol)
   Genes: WP_002671454.1

14. L-Phenylalanine ammonia-lyase
   L-phenylalanine <=> trans-Cinnamate + Ammonium  (cytosol)
   Genes: HMPREF1977_RS09230 or HMPREF1977_RS06580 or WP_002674821.1

Genes: 873517.3.875.peg, 873517.3.500_9.peg, HMPREF1977_RS05385, WP_002672048.1, WP_034556205.1, HMPREF1977_RS00460, HMPREF1977_RS04555, WP_002672802.1, 873517.3.390_21.peg, WP_002671454.1, 873517.3.1689_13.peg, 873517.3.6_6.peg, HMPREF1977_RS09230, HMPREF1977_RS06580, WP_002674821.1, HMPREF1977_RS03655, WP_002672410.1, 873517.3.1223_1.peg